One subsystem of bin_086 (David-Lee86/min-com-choc), a genome-scale metabolic model of an organism or community that the file does not name: 16 reactions and 7 genes.

reaction | equation | compartment | EC | gene rule | PMID
N-acylsphingosine amidohydrolase | a dihydroceramide + H2O -> sphinganine + a carboxylate | cytosol | - | bin_086_contig4_555070_556095_+ | -
ATP:sphinganine 1-phosphotransferase | sphinganine + ATP -> H+ + sphinganine 1-phosphate + ADP | cytosol | - | - | -
dihydrosphingosine phosphatase | sphinganine 1-phosphate + H2O -> sphinganine + phosphate | cytosol | - | - | -
Sphinganine-1-phosphate pamlmitaldehyde-lyase | sphinganine 1-phosphate -> hexadecanal + O-phosphoethanolamine | cytosol | - | (bin_086_contig1_507949_508728_+) or (bin_086_contig1_508716_509129_+) | -
aldehyde dehydrogenase (NAD+) | hexadecanal + NAD+ + H2O -> palmitate + NADH + 2 H+ | cytosol | - | (bin_086_contig8_76942_78837_-) or (bin_086_contig8_304166_305431_+) or (bin_086_contig5_214199_215782_-) or (bin_086_contig4_235014_236051_-) | -
Palmitate:CoA ligase (AMP-forming) | palmitate + CoA + ATP -> palmitoyl-CoA + diphosphate + AMP | cytosol | - | - | -
RXN-13732 | (4R)-4-hydroxy-N-[(2R)-2-hydroxy-very-long-chain-acyl]-1-O-[hydroxy(6-O-{6-O-[(1D-myo-inositol-1-O-yl)phosphoryl]-α-D-mannosyl}-1D-myo-inositol-1-O-yl)hydroxyphosphoryl]sphinganine + H2O -> a very-long-chain (2'R)-2'-hydroxy-phytoceramide + phosphoinositol-α-mannoside-phosphoinositol | cytosol | - | - | -
N-acylsphingosine amidohydrolase | a very-long-chain (2'R)-2'-hydroxy-phytoceramide + H2O -> a phytosphingosine + a very-long-chain (2R)-2-hydroxy fatty acid | cytosol | - | bin_086_contig4_555070_556095_+ | -
RXN-13731 | (4R)-4-hydroxy-N-[(2R)-2-hydroxy-very-long-chain-acyl]-1-O-{[6-O-(α-D-mannosyl)-1D-myo-inositol-1-O-yl]hydroxyphosphoryl}sphinganine + H2O -> a very-long-chain (2'R)-2'-hydroxy-phytoceramide + phosphoinositol-α-mannoside + H+ | cytosol | - | - | -
RXN-13730 | (4R)-4-hydroxy-N-[(2R)-2-hydroxy-very-long-chain-acyl]-1-O-[(1D-myo-inositol-1-O-yl)hydroxyphosphoryl]sphinganine + H2O -> a very-long-chain (2'R)-2'-hydroxy-phytoceramide + 1D-myo-inositol 1-monophosphate + H+ | cytosol | - | - | -
PHS kinase | phytosphingosine + ATP -> phytosphingosine (C18) 1-phosphate + ADP + H+ | cytosol | - | - | -
sphingoid base phosphate phosphatase | phytosphingosine (C18) 1-phosphate + H2O -> phytosphingosine + phosphate | cytosol | - | - | -
RXN-13729 | phytosphingosine (C18) 1-phosphate -> (R)-2-hydroxyhexadecanal + O-phosphoethanolamine | cytosol | - | (bin_086_contig1_507949_508728_+) or (bin_086_contig1_508716_509129_+) | -
aldehyde dehydrogenase (NAD+) | (R)-2-hydroxyhexadecanal + NAD+ + H2O -> (R)-2-hydroxyhexadecanoate + NADH + 2 H+ | cytosol | - | (bin_086_contig8_76942_78837_-) or (bin_086_contig8_304166_305431_+) or (bin_086_contig5_214199_215782_-) or (bin_086_contig4_235014_236051_-) | -
RXN-20650 | (R)-2-hydroxyhexadecanoate + dioxygen -> pentadecanoate + CO2 + H2O | cytosol | - | - | -
RXN-20651 | pentadecanoate + CoA + ATP -> pentadecanoyl-CoA + diphosphate + AMP | cytosol | - | - | -

Subsystem: ceramide and sphingolipid recycling and degradation (yeast)